2702.348 (emmamglass/Gardnerella_Pangenome), a genome-scale metabolic model of Gardnerella vaginalis: subsystems with one or two reactions
The model file names no subsystems; reactions are grouped by the subsystem or pathway that their identifiers have in BiGG, VMH, KEGG or MetaCyc, so a group may be only a fragment of its pathway.
Gene identifiers with a prefix, such as lre:Lreu_1531, appear to be sequence matches in KEGG and can belong to other species.

Citrate cycle (TCA cycle)
- L-Malate <-> Fumarate + H2O in the cytosol. Fumarate Hydratase (EC 4.2.1.2), encoded by lre:Lreu_1531.
- Q + Succinate <-> QH2 + Fumarate in the cytosol. Complex_II (EC 1.3.5.1), encoded by lrt:LRI_0435.

Styrene degradation
- Acrylamide + H2O -> NH3 + Acrylate in the cytosol. Acrylamidase (EC 3.5.1.4), encoded by lagg:B0E33_10030 or lmu:LBLM1_05515 or vei:Veis_0353.
- 3-Vinylcatechol + O2 -> 2-Hydroxy-6-oxoocta-2,4,7-trienoate + H+ in the cytosol. rxn03704 (EC 1.13.11.2), encoded by skl:C7J89_03680.

Tryptophan metabolism
- Indole-3-acetamide + H2O -> Indoleacetate + NH3 in the cytosol. Indole Acetamide Hydrolase (EC 3.5.1.4), encoded by lagg:B0E33_10030 or lmu:LBLM1_05515 or vei:Veis_0353.
- 2-Amino-3-carboxymuconate semialdehyde + H+ -> 2-Aminomuconate semialdehyde + CO2 in the cytosol. 2-Amino-3-carboxymuconate semialdehyde carboxy-lyase (EC 4.1.1.45), encoded by halg:HUG10_18735.

lactose degradation II
- 3-Ketolactose + H2O <-> beta-D-Glucose + 3-Keto-beta-D-galactose in the cytosol. 3-Ketolactose Hydrolase (EC 3.2.1.23), encoded by tsc:TSC_c19250 or lrs:PX52LOC_03356 or lrt:LRI_1651 or lru:HMPREF0538_21494.

pyruvate fermentation to acetate and lactate I
- CoA + NAD + Pyruvate <-> Acetyl-CoA + NADH + CO2 in the cytosol. Pyruvate Dehydrogenase (EC 1.2.1.-, 1.2.1.M10, 1.2.4.1), encoded by lrr:N134_03475 or lrr:N134_03480 or lre:Lreu_0631 or lre:Lreu_0634.

Methane metabolism
- H4MPT + L-Serine <-> 5,10-Methylenetetrahydromethanopterin + H2O + Glycine in the cytosol. 5,10-methylenetetrahydromethanopterin:glycine hydroxymethyltransferase (EC 2.1.2.-, 2.1.2.1), encoded by fnc:HMPREF0946_01282 or lae:LBAT_0323.
- 7,8-didemethyl-8-hydroxy-5-deazariboflavin + lactyl-(2)-diphospho-(5')-guanosine -> 10-[(2S,3S,4R)-5-{[(1S)-1-carboxylatoethyl phosphonato]oxy}-2,3,4-trihydroxypentyl]-8-hydroxy- 2,4-dioxo-2H,3H,4H,10H-pyrimido[4,5-b]quinolin-3-ide + H+ + GMP in the cytosol. (2S)-Lactyl-2-Diphospho-5'-Guanosine:7,8-Didemethyl-8-Hydroxy-5-Deazariboflavin Lactylphosphotransferase (EC 2.7.8.28), encoded by mzi:HWN40_11685.

Lipoic acid metabolism
- (R)-Lipoic acid + ATP -> PPi + Lipoyl-AMP in the cytosol. ATP:lipoate adenylyltransferase (EC 2.7.7.63), encoded by lre:Lreu_1677 or lff:LBFF_1894 or lfb:C1X05_03470.
- Lipoyl-AMP + Apoprotein <-> Protein N6-(lipoyl)lysine + AMP + 2 H+ in the cytosol. rxn07585 (EC 2.7.7.63), encoded by lre:Lreu_1677 or lff:LBFF_1894 or lfb:C1X05_03470.

Biosynthesis of type II polyketide products
- Landomycin H -> 8-D-Olivosyl-landomycin in the cytosol. R09357, encoded by ag:AAR16419.

Tyrosine metabolism
- H+ + L-Tyrosine -> Tyramine + CO2 in the cytosol. L Tyrosine Carboxy Lyase Tyramine Forming (EC 4.1.1.25, 4.1.1.28), encoded by mme:Marme_2120.
- 3,4-Dihydroxymandelaldehyde + NADH + H+ <-> 3,4-Dihydroxyphenylethyleneglycol + NAD in the cytosol. 3,4-Dihydroxyphenylglycolaldehyde Reductase (EC 1.1.1.1), encoded by lre:Lreu_1589 or reh:H16_B1699 or lrt:LRI_0429 or lor:AYI71_04465 or wjo:FOL01_1545 or lrt:LRI_0478.

Sulfur metabolism
- 3-phosphoadenylylsulfate + H2O -> APS + Phosphate in the cytosol. 3'-Phospho-5'-Adenylyl Sulfate 3'-Phosphohydrolase (EC 3.1.3.7), encoded by lrt:LRI_1385 or aue:C5O00_00730 or cspu:CGC55_00370.

Butirosin and neomycin biosynthesis
- FMNH2 + NAD <-> NADH + FMN + H+ in the cytosol. FMNH2:NAD+ oxidoreductase (EC 1.5.1.-, 1.5.1.29, 1.5.1.39), encoded by ljo:LJ_0549 or lamy:B1745_06620.
- NADPH + FMN + H+ <-> NADP + FMNH2 in the cytosol. FMN reductase (EC 1.5.1.-, 1.5.1.29, 1.5.1.38), encoded by lor:AYI71_05030.

Penicillin and cephalosporin biosynthesis
- Penam + H2O <-> Penicilloic acid + H+ in the cytosol. Penicillin hydrolase (EC 3.5.2.6), encoded by hhy:Halhy_0905 or lre:Lreu_1541.

Metabolism of xenobiotics by cytochrome P450
- Chloral hydrate + NADH + H+ <-> Trichloroethanol + H2O + NAD in the cytosol. Trichloroethanol:NAD+ oxidoreductase (EC 1.1.1.1), encoded by lre:Lreu_1589 or reh:H16_B1699 or lrt:LRI_0429 or wjo:FOL01_1545 or lrt:LRI_0478.

Naphthalene degradation
- (2-Naphthyl)methanol + NAD <-> 2-Naphthaldehyde + NADH + H+ in the cytosol. Alcohol:Nad+ Oxidoreductase (EC 1.1.1.1), encoded by lre:Lreu_1589 or reh:H16_B1699 or lrt:LRI_0429 or lor:AYI71_04465 or wjo:FOL01_1545 or lrt:LRI_0478.
- 1-Naphthalenemethanol + NAD <-> 1-Naphthaldehyde + NADH + H+ in the cytosol. 1-Hydroxymethylnaphthalene:Nad+ Oxidoreductase (EC 1.1.1.1), encoded by lre:Lreu_1589 or reh:H16_B1699 or lrt:LRI_0429 or lor:AYI71_04465 or wjo:FOL01_1545 or lrt:LRI_0478.

Retinol metabolism
- Retinol + NAD <-> Retinal + NADH + H+ in the cytosol. Retinol Dehydrogenase (EC 1.1.1.1, 1.1.1.105), encoded by lre:Lreu_1589 or reh:H16_B1699 or lrt:LRI_0429 or wjo:FOL01_1545 or lrt:LRI_0478.

superpathway of seleno-compound metabolism
- O-Acetyl-L-serine + Selenide <-> Acetate + Selenocysteine in the cytosol. O3-Acetyl-L-serine acetate-lyase (adding hydrogen sulfide) (EC 2.5.1.47), encoded by pfla:Pflav_073950.

Histidine metabolism
- 4-Imidazolone-5-propanoate + H2O -> N-Formimino-L-glutamate in the cytosol. 4-imidazolone-5-propanoate amidohydrolase (EC 3.5.2.7), encoded by ped:ING2D1G_0104.
- H+ + L-Histidine -> Histamine + CO2 in the cytosol. L-Histidine Carboxy-Lyase (Histamine-Forming) (EC 4.1.1.22, 4.1.1.28), encoded by lre:Lreu_1832.

Phosphonate and phosphinate metabolism
- Fosfonet + H2O -> Phosphate + Acetate + H+ in the cytosol. Phosphonoacetate phosphonohydrolase (EC 3.11.1.2), encoded by pcm:AY601_2826.
- Demethylphosphinothricin + Acetyl-CoA <-> N-Adpt + CoA + H+ in the cytosol. acetyl-CoA:demethylphosphinothricin N-acetyltransferase (EC 2.3.1.-, 2.3.1.183), encoded by mmw:Mmwyl1_0488 or svc:STVA_27230.

Taurine and hypotaurine metabolism
- ATP + Acetate <-> Acetylphosphate + ADP in the cytosol. Acetate Kinase (Ec:2.7.2.1) (EC 2.7.2.15), encoded by achr:C2U31_11105 or lre:Lreu_0560.
- Phosphate + Acetyl-CoA <-> CoA + Acetylphosphate in the cytosol. Acetyl-Coa:Phosphate Acetyltransferase (EC 2.3.1.8), encoded by lre:Lreu_0398.

Synthesis and degradation of ketone bodies
- Acetoacetyl-CoA + H2O + Acetyl-CoA -> CoA + H+ + HMG-CoA in the cytosol. Hydroxymethylglutaryl Coa Synthase, Mitochondrial (EC 2.3.3.10, 4.1.3.5), encoded by lru:HMPREF0538_21931.

Flavone and flavonol biosynthesis
- Luteolin 7-O-[beta-D-glucuronosyl-(1->2)-beta-D-glucuronide]-4'-O-beta-D- glucuronide + H2O <-> Luteolin 7-O-beta-D-diglucuronide + beta-D-Glucuronic acid in the cytosol. beta-D-glucuronoside glucuronosohydrolase (EC 3.2.1.31), encoded by bis:DXK01_019560.

S-methyl-5'-thioadenosine degradation III
- H2O + H+ + 5-Methylthioadenosine <-> 5'-Deoxy-5'-methylthioinosine + NH3 in the cytosol. S-Methyl-5'-Thioadenosine Amidohydrolase (EC 3.5.4.31), encoded by hale:G3A49_01230.

acetyl-CoA fermentation to butanoate II
- 3-Hydroxybutanoyl-CoA + NADP <-> NADPH + H+ + Acetoacetyl-CoA in the cytosol. (S)-3-Hydroxybutanoyl-CoA:NADP+ oxidoreductase (EC 1.1.1.157, 1.1.1.36), encoded by lrr:N134_00535 or lor:AYI71_05740 or lrf:LAR_0097.

Biosynthesis of unsaturated fatty acids
- 3-Oxostearoyl-CoA + NADPH + H+ <-> 3-Hydroxystearoyl-CoA + NADP in the cytosol. rxn07573 (EC 1.1.1.-), encoded by mar:MAE_12100 or spae:E2C16_07830 or sff:FOB90_00160.

molybdenum cofactor biosynthesis
- Molybdate + 5'-O-{[({[(5aR,8R,9aR)-2-amino-4-oxo-6-sulfanyl-7-sulfido-3,5,5a,8,9a,10-hexahydro-4H-pyrano[3,2-g]pteridin-8-yl]methoxy}phosphinato)oxy]phosphinato}adenosine + H+ <-> Mo-molybdopterin + H2O + AMP in the cytosol. Adenylyl-Molybdopterin:Molybdate Molybdate Transferase (Amp-Forming) (EC 2.10.1.1), encoded by lxl:KDY119_02433 or aai:AARI_04680 or iva:Isova_2221.

Biosynthesis of ansamycins
- Aminofructose 6-phosphate + ribose-5-phosphate <-> Iminoerythrose 4-phosphate + Sedoheptulose7-phosphate in the cytosol. 1-deoxy-1-imino-D-erythrose 4-phosphate synthase (EC 2.2.1.1), encoded by apv:Apar_0129.

Carbon fixation in photosynthetic organisms
- D-fructose-6-phosphate + Glyceraldehyde3-phosphate <-> D-Erythrose4-phosphate + D-Xylulose5-phosphate in the cytosol. Transketolase, Putative (EC 2.2.1.1), encoded by apv:Apar_0129.
- 6-O-phosphonato-beta-D-fructofuranose + Phosphate -> H2O + Acetylphosphate + D-Erythrose4-phosphate in the cytosol. D-fructose-6-phosphate D-erythrose-4-phosphate-lyase (adding phosphate, acetyl-phosphate-forming) (EC 4.1.2.22), encoded by lru:HMPREF0538_20863.

Ascorbate and aldarate metabolism
- D-Glucarate <-> 5-Dehydro-4-deoxy-D-glucarate + H2O in the cytosol. D-Glucarate hydro-lyase (EC 4.2.1.40), encoded by lali:LA20249_09325.
- D-Glucarate <-> 2-Dehydro-3-deoxy-D-glucarate + H2O in the cytosol. D-glucarate hydro-lyase (EC 4.2.1.40), encoded by lali:LA20249_09325.

unsaturated, even numbered fatty acid beta-oxidation
- 3-Hydroxybutanoyl-CoA <-> H2O + Crotonyl-CoA in the cytosol. Atech2 (EC 4.2.1.119, 4.2.1.17, 4.2.1.55), encoded by dex:HWD60_13890.

Cyanoamino acid metabolism
- H2O + (R)-Prunasin <-> Mandelonitrile + ALPHA-D-GLUCOSE in the cytosol. (R)-Prunasin beta-D-glucohydrolase (EC 3.2.1.118), encoded by noa:BKM31_32915.
- (R)-Prunasin + ALPHA-D-GLUCOSE <-> (R)-Amygdalin + H2O in the cytosol. amygdalin beta-glucosidase (EC 3.2.1.117), encoded by noa:BKM31_32915.

Phenylpropanoid biosynthesis
- beta-D-Glucosyl-2-coumarinate + H2O <-> 2-Coumarinate + beta-D-Glucose in the cytosol. Beta-D-Glucosyl-2-Coumarinate Glucohydrolase (EC 3.2.1.21), encoded by noa:BKM31_32915.

superpathway of cytosolic glycolysis (plants), pyruvate dehydrogenase and TCA cycle
- NAD + CoA + 2-Oxoglutarate <-> NADH + CO2 + Succinyl-CoA in the cytosol. 2-Oxoglutarate dehydrogenase complex (EC 1.2.1.M9, 1.2.4.2, 1.8.1.4), encoded by lre:Lreu_0634.

Glycosphingolipid biosynthesis - ganglio series
- GM2 + H2O <-> N-Acetyl-beta-D-galactosamine + GM3 in the cytosol. N-Acetyl-D-galactosaminyl-(N-acetylneuraminyl)-D-galactosyl-D- glucosylceramide N-acetylhexosaminohydrolase (EC 3.2.1.52), encoded by vig:BKP57_05100.

Lipopolysaccharide biosynthesis
- UDP-2,3-bis(3-hydroxytetradecanoyl)glucosamine + Lipid X <-> Lipid A disaccharide + UDP in the cytosol. Udp-2,3-Bis(3-Hydroxytetradecanoyl)Glucosamine:2,3-Bis-(3-Hydroxytetradecanoyl)-Alpha-D-Glucosaminyl-1-Phosphate 2,3-Bis(3-Hydroxytetradecanoyl)-Glucosaminyltransferase (EC 2.4.1.182), encoded by bacc:BRDCF_p905.
- KDO + CTP -> CMP-KDO + PPi + H+ in the cytosol. CTP:3-deoxy-D-manno-octulosonate cytidylyltransferase (EC 2.7.7.38), encoded by lyj:FKV23_08795.

cyanate degradation
- H+ + H2CO3 <-> H2O + CO2 in the cytosol. Carbonic acid hydro-lyase (EC 4.2.1.1), encoded by fsy:FsymDg_3559.

Caprolactam degradation
- 2-Oxepanone + H2O -> 6-Hydroxyhexanoate + H+ in the cytosol. epsilon-Caprolactone lactonohydrolase (EC 3.1.1.-, 3.1.1.17), encoded by bsd:BLASA_2177.

glycerol degradation V
- Glycerone + Phosphoenolpyruvate -> Pyruvate + Glycerone-phosphate in the cytosol. Phosphoenolpyruvate:glycerone phosphotransferase (EC 2.7.1.121), encoded by car:cauri_1453.

Biotin metabolism
- 7-8-Diaminononanoate + ATP + CO2 -> Dethiobiotin + ADP + Phosphate + 3 H+ in the cytosol. 7,8-Diaminononanoate:carbon-dioxide cyclo-ligase (EC 6.3.3.3), encoded by sgl:SG1466.

Zeatin biosynthesis
- tRNA + DMAPP <-> tRNA containing 6-isopentenyladenosine + PPi in the cytosol. delta2-isopentenyl-diphosphate:tRNA isopentenyltransferase (EC 2.5.1.75), encoded by lrt:LRI_0767.

Geraniol degradation
- 3-Hydroxy-5-methylhex-4-enoyl-CoA + NAD <-> 5-Methyl-3-oxo-4-hexenoyl-CoA + NADH + H+ in the cytosol. 3-hydroxy-5-methylhex-4-enoyl-CoA:NAD+ oxidoreductase (EC 1.1.1.35), encoded by lor:AYI71_00225.

peptidoglycan biosynthesis V (beta-lactam resistance)
- 2 a nascent peptidoglycan dimer (E. faecium, tetrapeptide) + 3 H2O -> a peptidoglycan tetramer with L,D cross-links (L-lys-D-Asn-L-Lys) + 4 D-Alanine + Bactoprenyl diphosphate in the cytosol. RXN-11349 (EC 3.4.16.-), no gene assigned.
- 2 a nascent peptidoglycan dimer (E. faecium, tetrapeptide) <-> D-Alanine + a peptidoglycan tetramer with L,D cross-links (L-lys-D-Asn-L-Lys) in the cytosol. rxn47036_c, no gene assigned.

adenosylcobalamin biosynthesis from adenosylcobinamide-GDP II
- alpha-Ribazole [extracellular] <-> alpha-Ribazole [cytosol]. rxn45366_c, no gene assigned.
- ATP + alpha-Ribazole <-> ADP + H+ + alpha-Ribazole 5'-phosphate in the cytosol. rxn41259_c, no gene assigned.

lovastatin biosynthesis
- 8 Malonyl-CoA + 11 NADPH + S-Adenosyl-L-methionine + Acetyl-CoA + 18 H+ -> Dihydromonacolin L + 6 H2O + 11 NADP + 9 CoA + 8 CO2 + S-Adenosyl-homocysteine in the cytosol. Acyl-Coa:Malonyl-Coa C-Acyltransferase (Decarboxylating, Oxoacyl- And Enoyl-Reducing, Thioester-Hydrolysing) (EC 2.3.1.161), no gene assigned.

L-phenylalanine degradation III
- L-Alanine -> Pyruvate + L-Phenylalanine in the cytosol. rxn48224_c, no gene assigned.

L-proline biosynthesis II (from arginine)
- H2O + 2 H+ + Citrulline <-> CO2 + NH3 + Ornithine in the cytosol. L-Citrulline N5-carbamoyldihydrolase (EC 3.5.1.20), no gene assigned.

phosphinothricin tripeptide biosynthesis
- AcDMPT-L-Alanyl-PhsB + ATP + L-Alanine <-> PPi + AMP + H+ in the cytosol. rxn42801_c, no gene assigned.

hydrogen sulfide biosynthesis II (mammalian)
- L-Cysteine <-> H2S + (2R)-2-azaniumyl-4-{[(2R)-2-azaniumyl-2-carboxylatoethyl]sulfanyl}butanoate in the cytosol. rxn45238_c, no gene assigned.

Tropane, piperidine and pyridine alkaloid biosynthesis
- 4 Pyruvate + 3 Cadaverine <-> 17-Oxosparteine + 3 H2O + 4 L-Alanine + H+ in the cytosol. R09048, no gene assigned.
- 17-Oxosparteine <-> Lupanine in the cytosol. R09049, no gene assigned.

superpathway of ergosterol biosynthesis I
- NADH-P-OR-NOP + 2 Farnesyldiphosphate <-> Supraene + NAD(P)+ + 2 PPi + H+ in the cytosol. squalene synthase (EC 2.5.1.21), no gene assigned.

phosalacine biosynthesis
- ATP + L-Leucine + AcDMPT-L-Alanyl-PhsB <-> PPi + AMP + H+ in the cytosol. rxn44117_c, no gene assigned.

Lysine degradation
- L-Lysine + H+ -> Cadaverine + CO2 in the cytosol. L-Lysine Carboxy-Lyase (Cadaverine-Forming) (EC 4.1.1.18), no gene assigned.

archaetidylserine and archaetidylethanolamine biosynthesis
- (2S)-2,3-bis{[(3R,7R,11R)-3,7,11,15-tetramethylhexadecyl]oxy}propyl phosphate + 16 Oxidized-ferredoxins <-> 2,3-Bis-O-(geranylgeranyl)glycerol 1-phosphate + 16 H+ + 16 Reduced-ferredoxins in the cytosol. rxn45744_c, no gene assigned.
- 8 NAD(P)+ + (2S)-2,3-bis{[(3R,7R,11R)-3,7,11,15-tetramethylhexadecyl]oxy}propyl phosphate <-> 8 H+ + 2,3-Bis-O-(geranylgeranyl)glycerol 1-phosphate + 8 NADH-P-OR-NOP in the cytosol. rxn46348_c (EC 1.3.1.101), no gene assigned.

Steroid biosynthesis
- Squalene 2,3-oxide <-> Cycloartenol in the cytosol. (S)-2,3-Epoxysqualene mutase (cyclizing, cycloartenol-forming) (EC 5.4.99.8), no gene assigned.

phosphatidylcholine biosynthesis VI
- CDP-DAG + Choline <-> Lecithin + CMP + H+ in the cytosol. Phosphatidylcholine Synthase (EC 2.7.8.24), no gene assigned.
- Choline + CDP-DAG <-> CMP + H+ in the cytosol. rxn40612_c (EC 2.7.8.24), no gene assigned.

TCA cycle VII (acetate-producers)
- L-Malate + Vitamin K1 <-> Oxaloacetate + Phytonadiol in the cytosol. Fad-Dependent Malate Dehydrogenase (EC 1.1.5.4), no gene assigned.

L-tyrosine degradation III
- L-Alanine -> Pyruvate + L-Tyrosine in the cytosol. rxn45449_c, no gene assigned.

superpathway of coenzyme A biosynthesis III (mammals)
- ADP + H+ -> ATP + PAN in the cytosol. type III pantothenate kinase (EC 2.7.1.33), no gene assigned.

superpathway of histidine, purine, and pyrimidine biosynthesis
- Phosphate + H+ -> L-Aspartate + Carbamoylphosphate in the cytosol. rxn46468_c (EC 2.1.3.2), no gene assigned.

oleate biosynthesis III (cyanobacteria)
- Glycerol-3-phosphate + Stearoyl-[acyl-carrier protein] <-> 1-octadecanoyl-sn-glycerol 3-phosphate + ACP in the cytosol. glycerol-3-phosphate acyltransferase (C18:0), no gene assigned.

Valine, leucine and isoleucine biosynthesis
- L-Isoleucine + H2O + NAD <-> 3MOP + NADH + NH3 + H+ in the cytosol. L-Isoleucine:NAD+ oxidoreductase(deaminating) (EC 1.4.1.9), no gene assigned.

pyrimidine deoxyribonucleotides de novo biosynthesis II
- H2O + CO2 -> Formate + CTP + H+ in the cytosol. rxn43505_c, no gene assigned.

4-aminophenol degradation
- H2O + H+ + p-Aminophenol <-> NH3 + Quinol in the cytosol. benzene-1,4-diol synthase (EC 3.5.4.-), no gene assigned.

superpathway of purine nucleotides de novo biosynthesis II
- H2O + CO2 -> ATP + Formate + H+ in the cytosol. rxn48541_c, no gene assigned.

1,3-propanediol biosynthesis (engineered)
- D-Glucose [extracellular] + H+ [extracellular] <-> D-Glucose [cytosol] + H+ [cytosol]. D-glucose transport in via proton symport (periplasm), no gene assigned.

trichloroethene degradation
- 2 NADPH + O2 + Trichloroacetate <-> Oxalate + 2 NADP + 2 H+ + 3 Cl- in the cytosol. rxn44874_c, no gene assigned.

iron reduction and absorption
- 2 Fe2+ [extracellular] <-> 2 Fe2+ [cytosol]. RXN-9458.ce, no gene assigned.

hydrogen production I
- NAD + 2 H2 + 2 Oxidized-ferredoxins <-> NADH + 3 H+ + 2 Reduced-ferredoxins in the cytosol. bifurcating [FeFe] hydrogenase (EC 1.12.1.4), no gene assigned.

nitrogen fixation II (flavodoxin)
- 6 Reduced-flavodoxins + H2O + ATP + 7 H+ + N2 <-> 6 Oxidized-flavodoxins + ADP + Phosphate + 2 NH3 in the cytosol. Reduced Flavodoxin:Dinitrogen Oxidoreductase (Atp-Hydrolysing) (EC 1.19.6.1), no gene assigned.

oxalate degradation I
- Oxalate + 2 Oxidized-ferredoxins <-> 2 CO2 + 2 Reduced-ferredoxins in the cytosol. rxn45616_c (EC 1.2.7.10), no gene assigned.